AGORA2 Enterococcus faecalis TX1346: Nucleotide salvage pathway
Organism: Enterococcus faecalis TX1346
4 reactions and 8 genes.

reaction | equation | compartment | EC | gene rule | PMID
ADPT: Adenine Phosphoribosyltransferase | Adenine + 5-Phospho-alpha-D-ribose 1-diphosphate -> AMP + Diphosphate | cytosol | 2.4.2.7, 2.4.2.8 | HMPREF9519_RS15835 or WP_002357441.1 | -
GUAPRT: Guanine Phosphoribosyltransferase | Guanine + 5-Phospho-alpha-D-ribose 1-diphosphate -> GMP + Diphosphate | cytosol | 2.4.2.22, 2.4.2.7, 2.4.2.8 | WP_002356260.1 or HMPREF9519_RS14430 | -
HXPRT: Hypoxanthine Phosphoribosyltransferase (Hypoxanthine) | Hypoxanthine + 5-Phospho-alpha-D-ribose 1-diphosphate -> IMP + Diphosphate | cytosol | 2.4.2.8 | WP_002356260.1 or HMPREF9519_RS14430 | -
UPPRT: uracil phosphoribosyltransferase | 5-Phospho-alpha-D-ribose 1-diphosphate + uracil -> Diphosphate + UMP | cytosol | 2.4.2.9 | HMPREF9519_RS15675 and (WP_002356624.1 or WP_002395581.1 or HMPREF9519_RS15675 or HMPREF9519_RS15330) | -

Genes: HMPREF9519_RS15835, WP_002357441.1, WP_002356260.1, HMPREF9519_RS14430, HMPREF9519_RS15675, WP_002356624.1, WP_002395581.1, HMPREF9519_RS15330